Organism: Mus musculus
Category: Metabolic
Propagated by homology from PW018494

Description
A triglyceride (TG, triacylglycerol, TAG, or triacylglyceride) is an ester derived from glycerol and three fatty acids. Triglycerides are the main constituents of body fat in humans and other animals, as well as vegetable fat. They are also present in the blood to enable the bidirectional transference of adipose fat and blood glucose from the liver, and are a major component of human skin oils. (Wikipedia) De novo biosynthesis of triglycerides is also known as the phosphatidic acid pathway, and it is mainly associated with the liver and adipose tissue. All membrane-localized enzymes are coloured dark green in the image. First, dihydroxyacetone phosphate (or glycerone phosphate) from glycolysis is used by the cytosolic enzyme glycerol-3-phosphate dehydrogenase [NAD(+)] to synthesize sn-glycerol 3-phosphate. Second, the mitochondrial outer membrane enzyme glycerol-3-phosphate acyltransferase esterifies an acyl-group to the sn-1 position of sn-glycerol 3-phosphate to form 1-acyl-sn-glycerol 3-phosphate (lysophosphatidic acid or LPA). The next three steps are localized to the endoplasmic reticulum membrane. The enzyme 1-acyl-sn-glycerol-3-phosphate acyltransferase converts LPA into phosphatidic acid (1,2-diacyl-sn-glycerol 3-phosphate) by esterifying an acyl-group to the sn-2 position of the glycerol backbone. Next, magnesium-dependent phosphatidate phosphatase catalyzes the conversion of phosphatidic acid into diacylglycerol. Last, the enzyme diacylglycerol O-acyltransferase synthesizes triacylglycerol from diacylglycerol and a fatty acyl-CoA.

Reactions among these elements
1. Dihydroxyacetone phosphate + NADH => Glycerol 3-phosphate + NAD; enzyme: Glycerol-3-phosphate dehydrogenase [NAD(+)], cytoplasmic (Gpd1)
2. LysoPA(16:0/0:0) + Tetradecanoyl-CoA  => Coenzyme A + PA(16:0/14:0); enzyme: 1-Acyl-sn-glycerol-3-phosphate acyltransferase
3. PA(16:0/14:0) + Water => DG(16:0/14:0/0:0) + Phosphate; enzyme: Phosphatidate phosphatase
4. DG(16:0/14:0/0:0) + Gondoyl-CoA => TG(16:0/14:0/20:1(11Z)) + Coenzyme A; enzyme: Diacylglycerol O-acyltransferase

Proteins
Glycerol-3-phosphate dehydrogenase [NAD(+)], cytoplasmic (Gpd1, P13707)

Metabolites
Coenzyme A; DG(16:0/14:0/0:0); Dihydroxyacetone phosphate; Glycerol 3-phosphate; Gondoyl-CoA; Hydrogen Ion; LysoPA(16:0/0:0); NAD; NADH; PA(16:0/14:0); Phosphate; Tetradecanoyl-CoA ; TG(16:0/14:0/20:1(11Z)); Water

Pathway: De Novo Triacylglycerol Biosynthesis TG(16:0/14:0/20:1(11Z)) (PW134295)